One subsystem of P1_A2 (Mvgnu/glyclact), a genome-scale metabolic model of an organism or community that the file does not name: 9 reactions and 8 genes.
The model file names no subsystems; reactions are grouped by the subsystem or pathway that their identifiers have in BiGG, VMH, KEGG or MetaCyc, so a group may be only a fragment of its pathway.

1. Carboxymycobactin transport via ton system  extracellular
   Iron(III) chelated carboxymycobactin T (R=8 carbon, final carbon is carboxyl group) [extracellular space] + H+ [periplasm] => Iron(III) chelated carboxymycobactin T (R=8 carbon, final carbon is carboxyl group) [periplasm] + H+ [cytosol]
   Genes: AJJDEDNH_00089 and AJJDEDNH_00090

2. Carboxymycobactin transport via ABC system  periplasm
   ATP [cytosol] + Iron(III) chelated carboxymycobactin T (R=8 carbon, final carbon is carboxyl group) [periplasm] + H2O [cytosol] => ADP [cytosol] + Iron(III) chelated carboxymycobactin T (R=8 carbon, final carbon is carboxyl group) [cytosol] + H+ [cytosol] + Phosphate [cytosol]
   Genes: AJJDEDNH_00385 and AJJDEDNH_00386 and AJJDEDNH_00387

3. Carboxymycobactin secretion  to periplasm
   Carboxymycobactin T (R=8 carbon, final carbon is carboxyl group) [cytosol] + H+ [periplasm] => Carboxymycobactin T (R=8 carbon, final carbon is carboxyl group) [periplasm] + H+ [cytosol]

4. Carboxymycobactin secretion  to extracellular
   Carboxymycobactin T (R=8 carbon, final carbon is carboxyl group) [periplasm] + H+ [periplasm] => Carboxymycobactin T (R=8 carbon, final carbon is carboxyl group) [extracellular space] + H+ [cytosol]

5. Iron transport from ferric dicitrate via ABC system  periplasm
   ATP [cytosol] + Fe(III)dicitrate [periplasm] + H2O [cytosol] => ADP [cytosol] + Fe(III)dicitrate [cytosol] + H+ [cytosol] + Phosphate [cytosol]
   Genes: AJJDEDNH_00385 and AJJDEDNH_00386 and AJJDEDNH_00387

6. Ferrypioverdine  Pputida specific  Ton dependent transport
   Ferrypyoverdine P putida KT2440 specific [extracellular space] + H+ [periplasm] => Ferrypyoverdine P putida KT2440 specific [periplasm] + H+ [cytosol]
   Genes: AJJDEDNH_00089 and AJJDEDNH_00090

7. Ferrypyoverdine  dissociation reduction  Pputida specific
   2 Ferrypyoverdine P putida KT2440 specific + Reduced pyrroloquinoline-quinone <=> 2 Fe2+ + 2 H+ + Pyrroloquinoline-quinone + 2 Pyoverdine P putida specific  (periplasm)

8. Pyoverdine export system
   ATP [cytosol] + H2O [cytosol] + Pyoverdine P putida specific [periplasm] => ADP [cytosol] + H+ [cytosol] + Phosphate [cytosol] + Pyoverdine P putida specific [extracellular space]
   Genes: AJJDEDNH_02282 and AJJDEDNH_02283 and AJJDEDNH_02337

9. Ferripyoverdine complex formation  P putida KT2440 specific
   Iron (Fe3+) + Pyoverdine P putida specific <=> Ferrypyoverdine P putida KT2440 specific  (extracellular space)
   Genes: none (spontaneous)

Subsystem: Iron uptake and metabolism